One subsystem of KBase model GCF_000828975.1, a genome-scale metabolic model of Burkholderiales bacterium GJ-E10: 18 reactions and 12 genes.
The model file names no subsystems; reactions are grouped by the subsystem or pathway that their identifiers have in BiGG, VMH, KEGG or MetaCyc, so a group may be only a fragment of its pathway.

1. phosphoenolpyruvate:D-arabinose-5-phosphate C-(1-carboxyvinyl)transferase (phosphate-hydrolysing, 2-carboxy-2-oxoethyl-forming), EC 2.5.1.55, 4.1.2.16
   H2O + Phosphoenolpyruvate + D-Arabinose5-phosphate → Phosphate + 3-Deoxy-D-manno-octulosonate8-phosphate  (cytosol)
   Genes: E1O_RS10740
   KEGG R03254

2. 3-Deoxy-D-manno-octulosonate-8-phosphate 8-phosphohydrolase, EC 3.1.3.45
   H2O + 3-Deoxy-D-manno-octulosonate8-phosphate → Phosphate + KDO  (cytosol)
   Genes: E1O_RS14595
   KEGG R03350

3. CTP:3-deoxy-D-manno-octulosonate cytidylyltransferase, EC 2.7.7.38
   CTP + KDO → PPi + H+ + CMP-KDO  (cytosol)
   Genes: E1O_RS07390
   KEGG R03351

4. CMP-3-deoxy-D-manno-oct-2-ulosonate:(KDO)-lipid IVA 3-deoxy-D-manno-oct-2-ulosonate transferase, EC 2.4.99.13
   CMP-KDO + KDO-lipid IV(A) → CMP + H+ + kdo2-lipid iva  (cytosol)
   KEGG R06285

5. Endotoxin Synthesis (lauroyl transferase), EC 2.3.1.-, 2.3.1.241
   kdo2-lipid iva + Dodecanoyl-ACP → Lauroyl-KDO2-lipid IV(A) + ACP  (cytosol)
   Genes: E1O_RS13410 and E1O_RS13405
   KEGG R05146

6. Endotoxin Synthesis (myristoyl transferase), EC 2.3.1.-
   Lauroyl-KDO2-lipid IV(A) + Myristoyl-ACP → kdo2-lipid a + ACP  (cytosol)
   KEGG R05075

7. CMP-3-deoxy-D-manno-oct-2-ulosonate:lipid IVA 3-deoxy-D-manno-oct-2-ulosonate transferase, EC 2.4.99.12
   CMP-KDO + Lipid IV(A) → CMP + H+ + KDO-lipid IV(A)  (cytosol)
   KEGG R04658

8. (R)-3-Hydroxytetradecanoly-[acyl-carrier-protein]:UDP-N-acetyl-glucosamine 3-O-(3-hydroxytetradecanoyl)transferase, EC 2.3.1.129
   UDP-N-acetylglucosamine + H+ + HMA → UDP-3-O-(beta-hydroxymyristoyl)-N-acetylglucosamine + ACP  (cytosol)
   Genes: E1O_RS07750
   KEGG R04567

9. UDP-3-O-[(3R)-3-hydroxymyristoyl]-N-acetylglucosamine amidohydrolase, EC 3.5.1.108
   H2O + UDP-3-O-(beta-hydroxymyristoyl)-N-acetylglucosamine ⇌ Acetate + UDP-3-O-(beta-hydroxymyristoyl)-D-glucosamine  (cytosol)
   Genes: E1O_RS11800
   KEGG R04587

10. (3R)-3-hydroxymyristoyl-[acyl-carrier protein]:UDP-3-O-[(3R)-3-hydroxymyristoyl]-alpha-D-glucosamine N-acetyltransferase, EC 2.3.1.191
   UDP-3-O-(beta-hydroxymyristoyl)-D-glucosamine + HMA → UDP-2,3-bis(3-hydroxytetradecanoyl)glucosamine + ACP  (cytosol)
   Genes: E1O_RS07760
   KEGG R04550

11. UDP-2,3-bis(3-hydroxytetradecanoyl)glucosamine:2,3-bis-(3-hydroxytetradecanoyl)-alpha-D-glucosaminyl-1-phosphate 2,3-bis(3-hydroxytetradecanoyl)-glucosaminyltransferase, EC 2.4.1.182
   UDP-2,3-bis(3-hydroxytetradecanoyl)glucosamine + Lipid X ⇌ UDP + Lipid A disaccharide  (cytosol)
   Genes: E1O_RS07745
   KEGG R04606

12. ATP:2,3,2',3'-tetrakis(3-hydroxytetradecanoyl)-D-glucosaminyl-beta-D-1,6-glucosaminyl-alpha-phosphate 4-O'-phosphotransferase, EC 2.7.1.130
   ATP + Lipid A disaccharide ⇌ ADP + H+ + Lipid IV(A)  (cytosol)
   Genes: E1O_RS07380
   KEGG R04657

13. UDP-2,3-bis[(3R)-3-hydroxymyristoyl]-alpha-D-glucosamine 2,3-bis[(3R)-3-hydroxymyristoyl]-beta-D-glucosaminyl 1-phosphate phosphohydrolase, EC 3.6.1.54
   H2O + UDP-2,3-bis(3-hydroxytetradecanoyl)glucosamine → 2 H+ + UMP + Lipid X  (cytosol)
   KEGG R04549

14. D-glycero-beta-D-manno-heptose-7-phosphate aldose-ketose-isomerase, EC 5.3.1.28
   Sedoheptulose7-phosphate → D-Glycero-D-manno-heptose7-phosphate  (cytosol)
   KEGG R09768

15. ATP:D-glycero-beta-D-manno-heptose 7-phosphate 1-phosphotransferase, EC 2.7.1.167
   ATP + D-Glycero-D-manno-heptose7-phosphate → ADP + H+ + D-Glycero-D-manno-heptose1-7-bisphosphate  (cytosol)
   KEGG R05646

16. D-glycero-beta-D-manno-heptose 1,7-bisphosphate 7-phosphohydrolase, EC 3.1.3.82
   H2O + D-Glycero-D-manno-heptose1-7-bisphosphate → Phosphate + D-Glycero-D-manno-heptose1-phosphate  (cytosol)
   Genes: E1O_RS10985
   KEGG R05647

17. ATP:D-glycero-beta-D-manno-heptose 1-phosphate adenylyltransferase, EC 2.7.7.70
   ATP + D-Glycero-D-manno-heptose1-phosphate → PPi + ADP-D-glycero-D-manno-heptose  (cytosol)
   KEGG R05644

18. ADP-D-glycero-D-manno-heptose 6-epimerase, EC 5.1.3.20
   ADP-D-glycero-D-manno-heptose ⇌ ADP-L-glycero-D-manno-heptose  (cytosol)
   Genes: E1O_RS10980
   KEGG R05176

Subsystem: Lipopolysaccharide biosynthesis